Path2Models BMID000000142040: Propanoate metabolism
Organism: Thermotoga petrophila (strain RKU-1 / ATCC BAA-488 / DSM 13995)
6 reactions and 13 genes.
The model assigns no subsystems; reactions are grouped by the KEGG pathway of their KEGG reaction, so a group may be only a fragment of its pathway. Arrows are two-way because the pipeline did not curate directions.

- methylglyoxal + phosphate <-> glycerone phosphate in the intracellular. glycerone-phosphate phosphate-lyase (methylglyoxal-forming) (EC 4.2.3.3), encoded by Tpet_1568 or MetaCyc_GHJI_1618_MONOMER.
- ATP + propionate <-> propanoyl phosphate + ADP in the intracellular. ATP:propanoate phosphotransferase (EC 2.7.2.1, 2.7.2.15), encoded by Tpet_0650.
- CoA + propanoyl phosphate <-> propionyl-CoA(4-) + phosphate in the intracellular. propanoyl-CoA:phosphate propanoyltransferase (EC 2.3.1.8, 2.3.1.n10), encoded by Tpet_0542 or Tpet_1615.
- 2 H(+) + CO(2) + 2 reduced ferredoxin + propionyl-CoA(4-) <-> CoA + 2-oxobutanoate + 2 oxidized ferredoxin in the intracellular. 2-oxobutanoate:ferredoxin 2-oxidoreductase (CoA-propanoylating) (EC 1.2.7.1, 1.2.7.2), encoded by Tpet_0905 or Tpet_0906 or Tpet_0907 or Tpet_0908.
- H(+) + NADH(2-) + 2-oxobutanoate <-> 2-hydroxybutyrate + NAD(+) in the intracellular. 2-Hydroxybutyrate:NAD+ oxidoreductase (EC 1.1.1.27), encoded by Tpet_0930.
- H(+) + NADH(2-) + propanal <-> propan-1-ol + NAD(+) in the intracellular. Propane-1,3-diol:NAD+ 1-oxidoreductase (EC 1.1.1.1, 1.1.1.202), encoded by MetaCyc_GHJI_498_MONOMER or MetaCyc_GHJI_522_MONOMER or MetaCyc_GHJI_630_MONOMER.

Genes: Tpet_1568, MetaCyc_GHJI_1618_MONOMER, Tpet_0542, Tpet_1615, Tpet_0650, Tpet_0905, Tpet_0906, Tpet_0907, Tpet_0908, Tpet_0930, MetaCyc_GHJI_498_MONOMER, MetaCyc_GHJI_522_MONOMER, MetaCyc_GHJI_630_MONOMER